One subsystem of lane122s000540_bin.1.p (franciscozorrilla/soil_auxo), a genome-scale metabolic model of an organism or community that the file does not name: 26 reactions and 11 genes.
The model file names no subsystems; reactions are grouped by the subsystem or pathway that their identifiers have in BiGG, VMH, KEGG or MetaCyc, so a group may be only a fragment of its pathway.

1. 2 5 diketo D gluconate transport via diffusion  extracellular to periplasm
   2,5-diketo-D-gluconate [extracellular space] <=> 2,5-diketo-D-gluconate [periplasm]

2. 3-methylbutanoic acid transport via diffusion (extracellular to periplasm)
   3-Methylbutanoic acid [extracellular space] <=> 3-Methylbutanoic acid [periplasm]
   Genes: NODE_117_length_15167_cov_16_558648_8 or NODE_25_length_90351_cov_15_102953_3

3. 4-hydroxybenzaldehyde transport via diffusion (extracellular to periplasm)
   4-Hydroxybenzaldehyde [extracellular space] <=> 4-Hydroxybenzaldehyde [periplasm]
   Genes: NODE_117_length_15167_cov_16_558648_8 or NODE_25_length_90351_cov_15_102953_3

4. Arsenate transporter (extracellular to periplasm)
   Arsenate [extracellular space] <=> Arsenate [periplasm]
   Genes: NODE_117_length_15167_cov_16_558648_8 or NODE_25_length_90351_cov_15_102953_3

5. Benzoate transport via diffusion (extracellular to periplasm)
   Benzoate [extracellular space] <=> Benzoate [periplasm]
   Genes: NODE_117_length_15167_cov_16_558648_8 or NODE_25_length_90351_cov_15_102953_3

6. Chloramphenicol transport via TolC system
   Chloramphenicol [periplasm] + H+ [periplasm] => Chloramphenicol [extracellular space] + H+ [cytosol]
   Genes: (NODE_16_length_120641_cov_15_527181_56 and NODE_16_length_120641_cov_15_527181_57) or (NODE_16_length_120641_cov_15_527181_57 and NODE_27_length_89393_cov_15_861134_58)

7. Cromate transport via diffusion (extracellular to periplasm)
   Chromate [extracellular space] <=> Chromate [periplasm]
   Genes: NODE_117_length_15167_cov_16_558648_8 or NODE_25_length_90351_cov_15_102953_3

8. Doxorubicin transport via TolC system
   Doxorubicin [periplasm] + H+ [periplasm] => Doxorubicin [extracellular space] + H+ [cytosol]
   Genes: (NODE_16_length_120641_cov_15_527181_56 and NODE_16_length_120641_cov_15_527181_57) or (NODE_16_length_120641_cov_15_527181_57 and NODE_27_length_89393_cov_15_861134_58)

9. Ferric-dicitrate transport via ton system (extracellular)
   Fe(III)dicitrate [extracellular space] + H+ [periplasm] => Fe(III)dicitrate [periplasm] + H+ [cytosol]
   Genes: (NODE_141_length_7539_cov_14_734120_5 and NODE_73_length_34199_cov_15_132026_10 and NODE_9_length_152568_cov_14_830200_55) or (NODE_28_length_86348_cov_15_345446_10 and NODE_73_length_34199_cov_15_132026_10 and NODE_9_length_152568_cov_14_830200_55)

10. Fe-enterobactin transport via ton system (extracellular)
   Fe-enterobactin [extracellular space] + H+ [periplasm] => Fe-enterobactin [periplasm] + H+ [cytosol]
   Genes: NODE_73_length_34199_cov_15_132026_10 and NODE_9_length_152568_cov_14_830200_55

11. Fusidic acid transport via TolC system
   Fusidic acid [periplasm] + H+ [periplasm] => Fusidic acid [extracellular space] + H+ [cytosol]
   Genes: (NODE_16_length_120641_cov_15_527181_56 and NODE_16_length_120641_cov_15_527181_57) or (NODE_16_length_120641_cov_15_527181_57 and NODE_27_length_89393_cov_15_861134_58)

12. Guanine transport via diffusion (extracellular to periplasm)
   Guanine [extracellular space] <=> Guanine [periplasm]
   Genes: NODE_117_length_15167_cov_16_558648_8 or NODE_25_length_90351_cov_15_102953_3

13. 4-hydroxyphenylacetate transport via diffusion (extracellular to periplasm)
   4-Hydroxyphenylacetate [extracellular space] <=> 4-Hydroxyphenylacetate [periplasm]

14. L-cysteate transport via ABC system  (extracellular to periplasm)
   L-Cysteate [extracellular space] <=> L-Cysteate [periplasm]
   Genes: NODE_117_length_15167_cov_16_558648_8 or NODE_25_length_90351_cov_15_102953_3

15. Maltohexaose transport via diffusion (extracellular to periplasm) irreversible
   Maltohexaose [extracellular space] => Maltohexaose [periplasm]

16. Cytosine transport in via diffusion
   5-Methylcytosine [extracellular space] <=> 5-Methylcytosine [periplasm]

17. Oxalate:Formate antiporter (extracellular to periplasm)
   Oxalate [extracellular space] <=> Oxalate [periplasm]
   Genes: NODE_117_length_15167_cov_16_558648_8 or NODE_25_length_90351_cov_15_102953_3

18. Protoheme transport irreversible out via diffusion (periplasm to extracellular)
   Protoheme [periplasm] => Protoheme [extracellular space]

19. Propanol transport via diffusion (extracellular to periplasm)
   1-Propanol [extracellular space] <=> 1-Propanol [periplasm]
   Genes: NODE_117_length_15167_cov_16_558648_8 or NODE_25_length_90351_cov_15_102953_3

20. Pentanoate transport via diffusion (extracellular to periplasm)
   Pentanoate [extracellular space] <=> Pentanoate [periplasm]
   Genes: NODE_117_length_15167_cov_16_558648_8 or NODE_25_length_90351_cov_15_102953_3

21. Salmochelin S4 Fe III transport via ton system extracellular
   H+ [periplasm] + Salmochelin-S4-Fe-III [extracellular space] => H+ [cytosol] + Salmochelin-S4-Fe-III [periplasm]
   Genes: (NODE_73_length_34199_cov_15_132026_10 and NODE_9_length_152568_cov_14_830200_55) or (NODE_133_length_11219_cov_14_741608_6 and NODE_73_length_34199_cov_15_132026_10 and NODE_9_length_152568_cov_14_830200_55) or (NODE_73_length_34199_cov_15_132026_10 and NODE_7_length_170295_cov_15_512772_74 and NODE_9_length_152568_cov_14_830200_55)

22. Toluene  outer membrane porin transport
   Toluene [extracellular space] <=> Toluene [periplasm]
   Genes: NODE_117_length_15167_cov_16_558648_8 or NODE_25_length_90351_cov_15_102953_3

23. Tetracycline transport via TolC system
   H+ [periplasm] + Tetracycline [periplasm] => H+ [cytosol] + Tetracycline [extracellular space]
   Genes: (NODE_16_length_120641_cov_15_527181_56 and NODE_16_length_120641_cov_15_527181_57) or (NODE_16_length_120641_cov_15_527181_57 and NODE_27_length_89393_cov_15_861134_58)

24. Uridine transport via diffusion (extracellular to periplasm)
   Uridine [extracellular space] <=> Uridine [periplasm]

25. Novobiocin transport via diffusion (extracellular to periplasm)
   Novobiocin [extracellular space] <=> Novobiocin [periplasm]
   Genes: none (spontaneous)

26. Novobiocin transport via TolC system
   H+ [periplasm] + Novobiocin [periplasm] => H+ [cytosol] + Novobiocin [extracellular space]
   Genes: (NODE_16_length_120641_cov_15_527181_56 and NODE_16_length_120641_cov_15_527181_57) or (NODE_16_length_120641_cov_15_527181_57 and NODE_27_length_89393_cov_15_861134_58)

Genes: NODE_117_length_15167_cov_16_558648_8, NODE_25_length_90351_cov_15_102953_3, NODE_16_length_120641_cov_15_527181_56, NODE_16_length_120641_cov_15_527181_57, NODE_27_length_89393_cov_15_861134_58, NODE_141_length_7539_cov_14_734120_5, NODE_73_length_34199_cov_15_132026_10, NODE_9_length_152568_cov_14_830200_55, NODE_28_length_86348_cov_15_345446_10, NODE_133_length_11219_cov_14_741608_6, NODE_7_length_170295_cov_15_512772_74

Subsystem: Transport, Outer Membrane